pyridine nucleotide cycling (plants) in an organism or community that the file does not name
Subsystem of Mada85 (Talon-Jost/SynCom), a genome-scale metabolic model of an organism or community that the file does not name. It holds 9 reactions and 5 genes.

1. ATP:nicotinamide-nucleotide adenylyltransferase, EC 2.7.7.18
   ATP + Nicotinamide ribonucleotide <-> PPi + NAD  (cytosol)
   Genes: gnl_DSMZ_unitig_0_quiver_consensus_1119416_1119970

2. Uridine ribohydrolase, EC 3.2.2.3
   H2O + Uridine <-> Uracil + D-Ribose  (cytosol)
   Genes: gnl_DSMZ_unitig_0_quiver_consensus_3012276_3010807

3. Uridine ribohydrolase, EC 3.2.2.3
   H2O + Uridine <-> Uracil + beta-D-Ribofuranose  (cytosol)
   Genes: gnl_DSMZ_unitig_0_quiver_consensus_3012276_3010807

4. Nicotinamide amidohydrolase, EC 3.5.1.19
   H2O + Nicotinamide -> NH3 + Niacin  (cytosol)

5. Nicotinate D-ribonucleotide:diphosphate phosphoribosyltransferase, EC 6.3.4.21, 2.4.2.11
   PRPP + Niacin -> PPi + Nicotinate ribonucleotide  (cytosol)
   Genes: gnl_DSMZ_unitig_0_quiver_consensus_2225847_2227112

6. ATP:nicotinamide-nucleotide adenylyltransferase, EC 2.7.7.18
   ATP + Nicotinate ribonucleotide <-> PPi + Deamido-NAD  (cytosol)
   Genes: gnl_DSMZ_unitig_0_quiver_consensus_1119416_1119970

7. deamido-NAD+:ammonia ligase (AMP-forming), EC 6.3.5.1
   NH3 + ATP + Deamido-NAD -> PPi + 2 H+ + NAD + AMP  (cytosol)
   Genes: gnl_DSMZ_unitig_0_quiver_consensus_2462421_2463386 or gnl_DSMZ_unitig_0_quiver_consensus_3093976_3096066

8. Deamido-NAD+:L-glutamine amido-ligase (AMP-forming), EC 6.3.5.1
   H2O + ATP + L-Glutamine + Deamido-NAD -> PPi + 2 H+ + NAD + L-Glutamate + AMP  (cytosol)
   Genes: gnl_DSMZ_unitig_0_quiver_consensus_3093976_3096066

9. nicotinic acid mononucleotide pyrophosphorylase, EC 6.3.4.21, 2.4.2.11
   H2O + ATP + PRPP + Niacin -> PPi + Phosphate + H+ + ADP + Nicotinate ribonucleotide  (cytosol)
   Genes: gnl_DSMZ_unitig_0_quiver_consensus_2225847_2227112